A KEGG organism pathway
Organism: Bradyrhizobium genosp. L (Prokaryotes > Bacteria > Alphaproteobacteria > Bradyrhizobium)
Derived from the reference map by orthology, which does not show that the pathway is active here.

[Reactions]
* Geranoyl-CoA => 3-(4-Methylpent-3-en-1-yl)pent-2-enedioyl-CoA. ATP + Geranoyl-CoA + HCO3- <=> ADP + Orthophosphate + 3-(4-Methylpent-3-en-1-yl)pent-2-enedioyl-CoA (R03494, EC 6.4.1.5). Catalysed by geranyl-CoA carboxylase alpha subunit: IC762_34735; geranyl-CoA carboxylase beta subunit: IC762_34740.
* 3-Hydroxy-3-(4-methylpent-3-en-1-yl)glutaryl-CoA => 7-Methyl-3-oxo-6-octenoyl-CoA. 3-Hydroxy-3-(4-methylpent-3-en-1-yl)glutaryl-CoA <=> 7-Methyl-3-oxo-6-octenoyl-CoA + Acetate (R08090, EC 4.1.3.4). Catalysed by hydroxymethylglutaryl-CoA lyase: IC762_17365, IC762_00680.
* (2E)-5-Methylhexa-2,4-dienoyl-CoA => 3-Hydroxy-5-methylhex-4-enoyl-CoA. (2E)-5-Methylhexa-2,4-dienoyl-CoA + H2O <=> 3-Hydroxy-5-methylhex-4-enoyl-CoA (R08093, EC 4.2.1.17). Catalysed by enoyl-CoA hydratase: IC762_11890; 3-hydroxyacyl-CoA dehydrogenase / enoyl-CoA hydratase / 3-hydroxybutyryl-CoA epimerase: IC762_08375, IC762_14280, IC762_33535.
* 3-Hydroxy-5-methylhex-4-enoyl-CoA => 5-Methyl-3-oxo-4-hexenoyl-CoA. 3-Hydroxy-5-methylhex-4-enoyl-CoA + NAD+ <=> 5-Methyl-3-oxo-4-hexenoyl-CoA + NADH + H+ (R08094, EC 1.1.1.35). Catalysed by 3-hydroxyacyl-CoA dehydrogenase / enoyl-CoA hydratase / 3-hydroxybutyryl-CoA epimerase: IC762_08375, IC762_14280, IC762_33535.
* cis-2-Methyl-5-isopropylhexa-2,5-dienoyl-CoA => 3-Hydroxy-2,6-dimethyl-5-methylene-heptanoyl-CoA. cis-2-Methyl-5-isopropylhexa-2,5-dienoyl-CoA + H2O <=> 3-Hydroxy-2,6-dimethyl-5-methylene-heptanoyl-CoA (R06411, EC 4.2.1.17). Catalysed by enoyl-CoA hydratase: IC762_11890; 3-hydroxyacyl-CoA dehydrogenase / enoyl-CoA hydratase / 3-hydroxybutyryl-CoA epimerase: IC762_08375, IC762_14280, IC762_33535.
* trans-2-Methyl-5-isopropylhexa-2,5-dienoyl-CoA => 3-Hydroxy-2,6-dimethyl-5-methylene-heptanoyl-CoA. trans-2-Methyl-5-isopropylhexa-2,5-dienoyl-CoA + H2O <=> 3-Hydroxy-2,6-dimethyl-5-methylene-heptanoyl-CoA (R06412, EC 4.2.1.17). Catalysed by enoyl-CoA hydratase: IC762_11890; 3-hydroxyacyl-CoA dehydrogenase / enoyl-CoA hydratase / 3-hydroxybutyryl-CoA epimerase: IC762_08375, IC762_14280, IC762_33535.
* Links (R)-(+)-Citronellal and Citronellate. (R)-(+)-Citronellal + NAD+ + H2O <=> Citronellate + NADH + H+ (R08087, EC 1.2.1.-). Catalysed by citronellol/citronellal dehydrogenase: IC762_14235.
* Links (S)-(-)-Citronellal and Citronellate. (S)-(-)-Citronellal + NAD+ + H2O <=> Citronellate + NADH + H+ (R08096, EC 1.2.1.-). Catalysed by citronellol/citronellal dehydrogenase: IC762_14235.
* Links beta-Citronellol and (R)-(+)-Citronellal. beta-Citronellol + NAD+ <=> (R)-(+)-Citronellal + NADH + H+ (R10125, EC 1.1.1.-). Catalysed by citronellol/citronellal dehydrogenase: IC762_14235.
* Links (-)-Citronellol and (S)-(-)-Citronellal. (-)-Citronellol + NAD+ <=> (S)-(-)-Citronellal + NADH + H+ (R10126, EC 1.1.1.-). Catalysed by citronellol/citronellal dehydrogenase: IC762_14235.

The pathway described above: Pinene, camphor and geraniol degradation - Bradyrhizobium genosp. L
KEGG pathway bgk00907
Class: Metabolism > Metabolism of terpenoids and polyketides
